Vitamin B6 metabolism in Escherichia coli cloneA i1
Subsystem of AGORA2 Escherichia coli cloneA i1, a genome-scale metabolic model of Escherichia coli cloneA i1, version 2.01. It holds 14 reactions and 23 genes.

1. Erythrose 4-phosphate dehydrogenase (E4PD), EC 1.2.1.72
   D-Erythrose 4-phosphate + H2O + NAD+ <-> 4-Phospho-D-erythronate + 2 H+ + NADH  (cytosol)
   Genes: 993513.3.1417.peg
   MetaNetX MNXR1822

2. Erythronate 4-phosphate (4per) dehydrogenase (PERD), EC 1.1.1.290
   4-Phospho-D-erythronate + NAD+ <-> H+ + NADH + 2-Oxo-3-hydroxy-4-phosphobutanoate  (cytosol)
   Genes: 993513.3.2400_3.peg or 993513.3.2921_4.peg or 993513.3.3671_4.peg
   MetaNetX MNXR4160

3. O-Phospho-4-hydroxy-L-threonine:2-oxoglutarate aminotransferase (OHPBAT), EC 2.6.1.52
   L-glutamate + 2-Oxo-3-hydroxy-4-phosphobutanoate <-> 2-Oxoglutarate + O-Phospho-4-hydroxy-L-threonine  (cytosol)
   Genes: 993513.3.884.peg
   MetaNetX MNXR32039

4. NAD-dependent threonine 4-phosphate dehydrogenase (PHTHRDH), EC 1.1.1.262
   NAD+ + O-Phospho-4-hydroxy-L-threonine <-> 2-Amino-3-oxo-4-phosphonooxybutyrate + H+ + NADH  (cytosol)
   Genes: 993513.3.4617_6.peg or 993513.3.56_6.peg
   MetaNetX MNXR85368

5. 4-hydroxythreonine-4-phosphate dehydrogenase (AMOPBHL), EC 1.1.1.262
   2-Amino-3-oxo-4-phosphonooxybutyrate + H+ -> 3-Amino-2-oxopropyl phosphate + CO2  (cytosol)
   Genes: WP_000440185.1 or WP_001059575.1 or I01_RS17910 or I01_RS00550
   MetaNetX MNXR85587

6. pyridoxine 5-phosphate synthase (PDX5PSYN), EC 2.6.99.2
   3-Amino-2-oxopropyl phosphate + 1-deoxy-D-xylulose 5-phosphate -> 2 H2O + H+ + Pyridoxine 5-phosphate + phosphate  (cytosol)
   Genes: 993513.3.2658.peg
   MetaNetX MNXR8716

7. Pyridoxine 5-Phosphate Oxidase (PDX5PO), EC 1.4.3.5
   O2 + Pyridoxine 5-phosphate -> Hydrogen peroxide + Pyridoxal 5-phosphate  (cytosol)
   Genes: 993513.3.1595.peg
   MetaNetX MNXR4138

8. Pyridoxal 5-Phosphate Phosphatase (PYDXPP), EC 3.1.3.74
   H2O + Pyridoxal 5-phosphate -> phosphate + Pyridoxal  (cytosol)
   Genes: 993513.3.729_16.peg
   Rhea 20536; KEGG R00173; MetaNetX MNXR103368

9. Pyridoxal Kinase (PYDXK), EC 2.7.1.35
   ATP + Pyridoxal -> ADP + H+ + Pyridoxal 5-phosphate  (cytosol)
   Genes: 993513.3.1593_11.peg or 993513.3.2529_11.peg
   Rhea 10227; KEGG R00174; MetaNetX MNXR103361

10. pyridoxine 5-phosphate oxidase (anaerboic (PDX5PO2), EC 1.4.3.5
   NAD+ + Pyridoxine 5-phosphate -> H+ + NADH + Pyridoxal 5-phosphate  (cytosol)

11. 4-(phosphonooxy)threonine:NAD oxidoreductase (POTOR)
   NAD+ + O-Phospho-4-hydroxy-L-threonine <-> 3-Amino-2-oxopropyl phosphate + CO2 + NADH  (cytosol)
   Genes: WP_001059575.1 or I01_RS17910 or I01_RS00550 or WP_000440185.1

12. Pyridoxamine Kinase (PYDAMK), EC 2.7.1.35
   ATP + Pyridoxamine -> ADP + H+ + Pyridoxamine 5-phosphate  (cytosol)
   Genes: (WP_001296097.1 or I01_RS13810 or I01_RS09630) or (WP_000241660.1 or I01_RS20760)
   Rhea 25107; KEGG R02493; MetaNetX MNXR103357

13. Pyridoxamine 5-Phosphate Oxidase (PYAM5POr), EC 1.4.3.5
   H2O + O2 + Pyridoxamine 5-phosphate -> Hydrogen peroxide + Ammonium + Pyridoxal 5-phosphate  (cytosol)
   Genes: I01_RS13800 or WP_001282307.1
   MetaNetX MNXR84084

14. Pyridoxine Kinase (PYDXNK), EC 2.7.1.35
   ATP + Pyridoxine -> ADP + H+ + Pyridoxine 5-phosphate  (cytosol)
   Genes: (I01_RS09630 or I01_RS13810 or WP_001296097.1) or (I01_RS20760 or WP_000241660.1)
   Rhea 25111; KEGG R01909; MetaNetX MNXR103362